One subsystem of Path2Models BMID000000142149, a genome-scale metabolic model of Helicobacter pylori Aklavik117: 1 reaction and 2 genes.
The model assigns no subsystems; reactions are grouped by the KEGG pathway of their KEGG reaction, so a group may be only a fragment of its pathway. Arrows are two-way because the pipeline did not curate directions.

- 2 H(+) + urea + H2O ⇌ CO(2) + 2 NH4(+) in the intracellular. Urea amidohydrolase (EC 3.5.1.5), encoded by HPAKL117_00350 or HPAKL117_00355. KEGG R00131.

Subsystem: Atrazine degradation